Vitamin B6 metabolism in Subdoligranulum variabile DSM 15176
Subsystem of Subdoligranulum_variabile_DSM_15176_fna_assembly_RAST_fbamodel_SEED_model (hzauzqy/Exogenous-Nutrients), a genome-scale metabolic model of Subdoligranulum variabile DSM 15176. It holds 5 reactions and 4 genes.
The model file names no subsystems; reactions are grouped by the subsystem or pathway that their identifiers have in BiGG, VMH, KEGG or MetaCyc, so a group may be only a fragment of its pathway.

1. ATP:pyridoxal 5'-phosphotransferase (rxn00124_c0), EC 2.7.1.35
   ATP + Pyridoxal -> H+ + ADP + Pyridoxal phosphate  (cytosol_0)
   Genes: COBRAProtein539 [Subdoligranulum_variabile_DSM_15176.fna_assembly.RAST.CDS.310] or COBRAProtein538 [Subdoligranulum_variabile_DSM_15176.fna_assembly.RAST.CDS.1361]

2. O-Phospho-4-hydroxy-L-threonine phospho-lyase (adding water) (rxn03446_c0), EC 4.2.3.1
   H2O + 4-(Phosphonooxy)-threonine -> Phosphate + 4-Hydroxy-L-threonine  (cytosol_0)
   Genes: COBRAProtein546 [Subdoligranulum_variabile_DSM_15176.fna_assembly.RAST.CDS.1825]

3. ATP pyridoxine 5 phosphotransferase (rxn01396_c0), EC 2.7.1.-, 2.7.1.35
   ATP + Pyridoxol -> H+ + ADP + Pyridoxine phosphate  (cytosol_0)
   Genes: COBRAProtein539 [Subdoligranulum_variabile_DSM_15176.fna_assembly.RAST.CDS.310] or COBRAProtein538 [Subdoligranulum_variabile_DSM_15176.fna_assembly.RAST.CDS.1361]

4. ATP:pyridoxal 5'-phosphotransferase (rxn01807_c0), EC 2.7.1.35
   ATP + PM -> H+ + ADP + Pyridoxamine phosphate  (cytosol_0)
   Genes: COBRAProtein538 [Subdoligranulum_variabile_DSM_15176.fna_assembly.RAST.CDS.1361] or COBRAProtein539 [Subdoligranulum_variabile_DSM_15176.fna_assembly.RAST.CDS.310]

5. O-Phospho-4-hydroxy-L-threonine:2-oxoglutarate aminotransferase (rxn03445_c0), EC 2.6.1.52
   2-Oxoglutarate + 4-(Phosphonooxy)-threonine <-> L-Glutamate + 2-Oxo-3-hydroxy-4-phosphobutanoate  (cytosol_0)
   Genes: COBRAProtein648 [Subdoligranulum_variabile_DSM_15176.fna_assembly.RAST.CDS.1365]

Genes: COBRAProtein539, COBRAProtein538, COBRAProtein546, COBRAProtein648